A KEGG organism pathway
Organism: Mycolicibacterium litorale (Prokaryotes > Bacteria > Actinomycetota > Mycolicibacterium)
Derived from the reference map by orthology, which does not show that the pathway is active here.
Only part of this genome's gene assignments is listed here.

Reactions
D-Fructose 6-phosphate => D-Glucosamine 6-phosphate. L-Glutamine + D-Fructose 6-phosphate <=> L-Glutamate + D-Glucosamine 6-phosphate (R00768, EC 2.6.1.16). Catalysed by glutamine---fructose-6-phosphate transaminase (isomerizing): B1R94_22330.
alpha-D-Galactose => alpha-D-Galactose 1-phosphate. ATP + alpha-D-Galactose <=> ADP + alpha-D-Galactose 1-phosphate (R01092, EC 2.7.1.6). Catalysed by galactokinase: B1R94_05845.
UDP-glucose <=> UDP-alpha-D-galactose (R00291, EC 5.1.3.2). Catalysed by UDP-glucose 4-epimerase: B1R94_03975.
D-Glucose 1-phosphate => ADP-glucose. ATP + D-Glucose 1-phosphate <=> Diphosphate + ADP-glucose (R00948, EC 2.7.7.27). Catalysed by glucose-1-phosphate adenylyltransferase: B1R94_06965.

The pathway described above: Biosynthesis of nucleotide sugars - Mycolicibacterium litorale
KEGG pathway mll01250
Class: Pathway map

Modules complete in this genome
UDP-Gal biosynthesis, Gal => UDP-Gal (M00554)
UDP-GlcNAc biosynthesis, prokaryotes, Fru-6P => UDP-GlcNAc (M00909)
UDP-MurNAc biosynthesis, Fru-6P => UDP-MurNAc (M00995)
UDP-Galf biosynthesis, UDP-Glc => UDP-Galf (M01004)
